One subsystem of . (ModelSEED/MicrobiomeNotebooks), a genome-scale metabolic model of Ruminococcus bromii: 54 reactions and 38 genes.
The model file names no subsystems; reactions are grouped by the subsystem or pathway that their identifiers have in BiGG, VMH, KEGG or MetaCyc, so a group may be only a fragment of its pathway.

1. XTP pyrophosphohydrolase, EC 3.6.1.-, 3.6.1.19, 3.6.1.66
   H2O + XTP => PPi + 2 H+ + XMP  (cytosol)
   Genes: GDHELL_02440

2. Xanthosine-5'-phosphate:L-glutamine amido-ligase (AMP-forming), EC 6.3.5.2
   H2O + ATP + L-Glutamine + XMP => PPi + AMP + L-Glutamate + 3 H+ + GMP  (cytosol)
   Genes: GDHELL_00650 or GDHELL_00650

3. Guanosine 5'-monophosphate phosphohydrolase, EC 3.1.3.5
   H2O + GMP => Phosphate + Guanosine  (cytosol)
   Genes: GDHELL_01220 or GDHELL_07645 or GDHELL_09525

4. ATP:GMP phosphotransferase, EC 2.7.4.8
   ATP + H+ + GMP <=> ADP + GDP  (cytosol)
   Genes: GDHELL_00440

5. Xanthosine 5'-phosphate phosphohydrolase, EC 3.1.3.5
   H2O + XMP => Phosphate + Xanthosine  (cytosol)
   Genes: GDHELL_01220 or GDHELL_07645 or GDHELL_09525

6. IMP:NAD+ oxidoreductase, EC 1.1.1.205
   H2O + NAD + IMP <=> NADH + H+ + XMP  (cytosol)
   Genes: GDHELL_05990

7. guanosine-3',5'-bis(diphosphate) 3'-diphosphohydrolase, EC 3.1.7.2
   H2O + Guanosine 3',5'-bis(diphosphate) => PPi + GDP  (cytosol)
   Genes: GDHELL_02640

8. Inosine 5'-triphosphate pyrophosphohydrolase, EC 3.6.1.-, 3.6.1.19, 3.6.1.8
   H2O + ITP => PPi + 2 H+ + IMP  (cytosol)
   Genes: GDHELL_02440

9. IMP:L-aspartate ligase (GDP-forming), EC 6.3.4.4
   GTP + L-Aspartate + IMP => Phosphate + GDP + 2 H+ + Adenylosuccinate  (cytosol)
   Genes: GDHELL_00645

10. N6-(1,2-dicarboxyethyl)AMP AMP-lyase (fumarate-forming), EC 4.3.2.2
   Adenylosuccinate <=> AMP + Fumarate  (cytosol)
   Genes: GDHELL_00640 or GDHELL_00640

11. 1-(5'-Phosphoribosyl)-5-amino-4-(N-succinocarboxamide)-imidazole AMP-lyase, EC 4.3.2.2
   SAICAR <=> H+ + Fumarate + AICAR  (cytosol)
   Genes: GDHELL_00640

12. 1-(5'-Phosphoribosyl)-5-amino-4-imidazolecarboxamide:pyrophosphate phosphoribosyltransferase, EC 2.4.2.7
   PPi + H+ + AICAR <=> PRPP + 5-Amino-4-imidazolecarboxyamide  (cytosol)
   Genes: GDHELL_09880

13. IMP:diphosphate phospho-D-ribosyltransferase, EC 2.4.2.8
   PRPP + HYXN => PPi + H+ + IMP  (cytosol)
   Genes: GDHELL_03245

14. Inosine 5'-monophosphate phosphohydrolase, EC 3.1.3.5, 3.1.3.99
   H2O + IMP => Phosphate + Inosine  (cytosol)
   Genes: GDHELL_01220 or GDHELL_07645 or GDHELL_09525

15. IMP 1,2-hydrolase (decyclizing), EC 2.1.2.3, 3.5.4.10
   H2O + IMP <=> FAICAR  (cytosol)
   Genes: GDHELL_01395

16. 10-Formyltetrahydrofolate:5'-phosphoribosyl-5-amino-4-imidazolecarboxamide formyltransferase, EC 2.1.2.3
   10-Formyltetrahydrofolate + AICAR <=> Tetrahydrofolate + FAICAR  (cytosol)
   Genes: GDHELL_01400

17. 10-Formyltetrahydrofolate:5'-phosphoribosylglycinamide formyltransferase, EC 2.1.2.2
   10-Formyltetrahydrofolate + GAR <=> H+ + Tetrahydrofolate + N-Formyl-GAR  (cytosol)
   Genes: GDHELL_01390

18. 5'-Phosphoribosylformylglycinamide:L-glutamine amido-ligase (ADP-forming), EC 6.3.5.3
   H2O + ATP + L-Glutamine + N-Formyl-GAR => ADP + Phosphate + L-Glutamate + H+ + 5'-Phosphoribosylformylglycinamidine  (cytosol)
   Genes: GDHELL_04700 and GDHELL_04700

19. 2-(Formamido)-N1-(5-phosphoribosyl)acetamidine cyclo-ligase (ADP-forming), EC 6.3.3.1
   ATP + 5'-Phosphoribosylformylglycinamidine => ADP + Phosphate + H+ + AIR  (cytosol)
   Genes: GDHELL_01385

20. AMP:diphosphate phospho-D-ribosyltransferase, EC 2.4.2.7, 2.4.2.8
   PRPP + Adenine => PPi + AMP + H+  (cytosol)
   Genes: GDHELL_09880

21. 5-phosphoribosylamine:diphosphate phospho-alpha-D-ribosyltransferase (glutamate-amidating), EC 2.4.2.14
   H2O + L-Glutamine + PRPP => PPi + L-Glutamate + H+ + 5-Phosphoribosylamine  (cytosol)
   Genes: GDHELL_00635 or GDHELL_01380 or GDHELL_01715

22. 5-Phospho-D-ribosylamine:glycine ligase (ADP-forming), EC 6.3.4.13
   ATP + Glycine + 5-Phosphoribosylamine => ADP + Phosphate + H+ + GAR  (cytosol)
   Genes: GDHELL_01405

23. GMP:diphosphate 5-phospho-alpha-D-ribosyltransferase, EC 2.4.2.22, 2.4.2.7, 2.4.2.8
   PRPP + Guanine => PPi + H+ + GMP  (cytosol)
   Genes: GDHELL_03245

24. XMP:pyrophosphate phosphoribosyltransferase, EC 2.4.2.22, 2.4.2.8
   PRPP + XAN => PPi + H+ + XMP  (cytosol)
   Genes: GDHELL_08600

25. ATP:AMP phosphotransferase, EC 2.7.4.3
   ATP + AMP + H+ <=> 2 ADP  (cytosol)
   Genes: GDHELL_07285

26. Adenine aminohydrolase, EC 3.5.4.2
   H2O + H+ + Adenine => NH3 + HYXN  (cytosol)
   Genes: GDHELL_07005

27. 2'-Deoxyguanosine 5'-triphosphate:oxydized-thioredoxin 2'-oxidoreductase, EC 1.17.4.2
   GTP + trdrd => H2O + dGTP + trdox  (cytosol)
   Genes: GDHELL_04500

28. dGTP:pyruvate 2-O-phosphotransferase, EC 2.7.1.40
   Pyruvate + dGTP <=> Phosphoenolpyruvate + H+ + dGDP  (cytosol)
   Genes: GDHELL_05400

29. dATP:pyruvate 2-O-phosphotransferase, EC 2.7.1.40
   Pyruvate + dATP <=> Phosphoenolpyruvate + H+ + dADP  (cytosol)
   Genes: GDHELL_05400

30. ATP:dAMP phosphotransferase, EC 2.7.4.11, 2.7.4.3
   ATP + H+ + dAMP <=> ADP + dADP  (cytosol)
   Genes: GDHELL_07285

31. ATP:(d)GMP phosphotransferase, EC 2.7.4.12, 2.7.4.8
   ATP + H+ + dGMP <=> ADP + dGDP  (cytosol)
   Genes: GDHELL_00440

32. dGTP triphosphohydrolase, EC 3.1.5.1
   H2O + dGTP <=> Deoxyguanosine + Triphosphate  (cytosol)
   Genes: GDHELL_09015

33. 2'-Deoxyguanosine 5'-triphosphate diphosphohydrolase, EC 3.6.1.-, 3.6.1.19
   H2O + dGTP => PPi + 2 H+ + dGMP  (cytosol)
   Genes: GDHELL_02610

34. 2'-Deoxyguanosine 5'-monophosphate phosphohydrolase, EC 3.1.3.5
   H2O + dGMP => Phosphate + Deoxyguanosine  (cytosol)
   Genes: GDHELL_01220 or GDHELL_07645 or GDHELL_09525

35. Adenosine 5'-monophosphate phosphohydrolase, EC 3.1.3.5
   H2O + AMP => Phosphate + Adenosine  (cytosol)
   Genes: GDHELL_01220 or GDHELL_07645 or GDHELL_09525

36. 5-carboxyamino-1-(5-phospho-D-ribosyl)imidazole carboxymutase, EC 5.4.99.18
   5-phosphoribosyl-5-carboxyaminoimidazole <=> 5'-Phosphoribosyl-4-carboxy-5-aminoimidazole  (cytosol)
   Genes: GDHELL_01375

37. 1-(5-Phosphoribosyl)-5-amino-4-carboxyimidazole:L-aspartate ligase (ADP-forming), EC 6.3.2.6
   ATP + L-Aspartate + 5'-Phosphoribosyl-4-carboxy-5-aminoimidazole => ADP + Phosphate + H+ + SAICAR  (cytosol)
   Genes: GDHELL_00630

38. ADPribose ribophosphohydrolase, EC 3.6.1.-, 3.6.1.13, 3.6.1.21
   H2O + ADPribose => AMP + 2 H+ + ribose-5-phosphate  (cytosol)
   Genes: GDHELL_06690

39. ATP:sulfate adenylyltransferase, EC 2.7.7.4
   ATP + Sulfate <=> PPi + APS  (cytosol)
   Genes: GDHELL_03880 and GDHELL_03880 and GDHELL_03885

40. ATP:adenylylsulfate 3'-phosphotransferase, EC 2.7.1.25
   ATP + APS => ADP + 3-phosphoadenylylsulfate + H+  (cytosol)
   Genes: GDHELL_03880

41. GTP:pyruvate 2-O-phosphotransferase, EC 2.7.1.40
   Pyruvate + GTP => GDP + Phosphoenolpyruvate + H+  (cytosol)
   Genes: GDHELL_05400

42. ATP:GTP 3'-diphosphotransferase, EC 2.7.6.5
   ATP + GTP => AMP + 2 H+ + Guanosine 5'-triphosphate,3'-diphosphate  (cytosol)
   Genes: GDHELL_02640

43. GTP phosphohydrolase (vesicle-releasing), EC 3.6.1.15, 3.6.1.5, 3.6.5.1
   H2O + GTP => Phosphate + GDP + H+  (cytosol)
   Genes: GDHELL_00490

44. 2'-Deoxyadenosine 5'-monophosphate phosphohydrolase, EC 3.1.3.5
   H2O + dAMP => Phosphate + Deoxyadenosine  (cytosol)
   Genes: GDHELL_01220 or GDHELL_07645 or GDHELL_09525

45. GTP diphosphohydrolase (diphosphate-forming), EC 3.6.1.19, 3.6.1.8
   H2O + GTP => PPi + 2 H+ + GMP  (cytosol)
   Genes: GDHELL_02610

46. 2'-Deoxyguanosine 5'-diphosphate:oxidized-thioredoxin 2'-oxidoreductase, EC 1.17.4.1
   GDP + trdrd => H2O + dGDP + trdox  (cytosol)
   Genes: GDHELL_03920 or GDHELL_04900 or GDHELL_07070

47. ATP diphosphohydrolase (diphosphate-forming), EC 3.6.1.8
   H2O + ATP => PPi + AMP + 2 H+  (cytosol)
   Genes: GDHELL_02610

48. 2'-Deoxyinosine-5'-triphosphate pyrophosphohydrolase, EC 3.6.1.-, 3.6.1.19
   H2O + dITP => PPi + 2 H+ + dIMP  (cytosol)
   Genes: GDHELL_02440

49. allantoate amidinohydrolase (decarboxylating), EC 3.5.3.9
   H2O + 2 H+ + Allantoate => CO2 + NH3 + Ureidoglycine  (cytosol)
   Genes: GDHELL_08580

50. Ureidoglycine aminohydrolase, EC 3.5.3.-, 3.5.3.26
   H2O + Ureidoglycine <=> NH3 + Ureidoglycolate  (cytosol)
   Genes: GDHELL_08580

51. 2'-Deoxyadenosine 5'-triphosphate:oxydized-thioredoxin 2'-oxidoreductase, EC 1.17.4.2
   ATP + trdrd => H2O + dATP + trdox  (cytosol)
   Genes: GDHELL_04500

52. rxn04457
   5-Hydroxy-2-oxo-4-ureido-2,5-dihydro-1H-imidazole-5-carboxylate => CO2 + (R)-Allantoin  (cytosol)

53. ATP hydrolysis, EC 3.6.1.15, 3.6.1.3, 3.6.1.5
   ATP + H2O => ADP + Phosphate + H+  (cytosol)

54. ATP:GDP phosphotransferase, EC 2.7.4.6
   ATP + GDP => ADP + GTP  (cytosol)

Genes: GDHELL_03245, GDHELL_00640, GDHELL_09880, GDHELL_02440, GDHELL_03880, GDHELL_02640, GDHELL_07285, GDHELL_07005, GDHELL_01220, GDHELL_07645, GDHELL_09525, GDHELL_05400, GDHELL_00650, GDHELL_04500, GDHELL_00635, GDHELL_01380, GDHELL_01715, GDHELL_00645, GDHELL_09015, GDHELL_00440, GDHELL_00630, GDHELL_08600, GDHELL_01395, GDHELL_01375, GDHELL_06690, GDHELL_08580, GDHELL_01405, GDHELL_03885, GDHELL_01385, GDHELL_01400, GDHELL_05990, GDHELL_00490, GDHELL_02610, GDHELL_04700, GDHELL_03920, GDHELL_04900, GDHELL_07070, GDHELL_01390

Subsystem: Purine metabolism